Ubiquinone and other terpenoid-quinone biosynthesis in Bacillus cereus MSX A12
Subsystem of AGORA2 Bacillus cereus MSX A12, a genome-scale metabolic model of Bacillus cereus MSX A12, version 2.01. It holds 26 reactions and 16 genes.

- chorismate → 4-hydroxybenzoate + Pyruvate in the cytosol. Chorismate pyruvate lyase (EC 4.1.3.40), no gene assigned.
- 4-hydroxybenzoate + all-trans-Octaprenyl diphosphate → 3-Octaprenyl-4-hydroxybenzoate + Diphosphate in the cytosol. Hydroxybenzoate octaprenyltransferase (EC 2.5.1.39), no gene assigned.
- 3-Octaprenyl-4-hydroxybenzoate + H+ → 2-Octaprenylphenol + CO2 in the cytosol. Octaprenyl-hydroxybenzoate decarboxylase (EC 4.1.1.-), no gene assigned.
- 2-Octaprenylphenol + 2 ATP + 3 H2O + NAD+ → 2-Octaprenyl-6-hydroxyphenol + 2 ADP + 3 H+ + NADH + 2 phosphate in the cytosol. 2-Octaprenylphenol hydroxylase (anaerobic), no gene assigned.
- 2-Octaprenyl-6-hydroxyphenol + S-Adenosyl-L-methionine → 2-Octaprenyl-6-methoxyphenol + S-Adenosyl-L-homocysteine + H+ in the cytosol. 2-octaprenyl-6-hydroxyphenol methylase (EC 2.1.1.222, 2.1.1.64), encoded by WP_000428846.1 or II7_RS14980.
- 2-Octaprenyl-6-methoxyphenol + 2 ATP + 3 H2O + NAD+ → 2-Octaprenyl-6-methoxy-1,4-benzoquinol + 2 ADP + 3 H+ + NADH + 2 phosphate in the cytosol. 2-octaprenyl-6-methoxyphenol hydroxylase (anaerobic) (EC 1.14.13.-), no gene assigned.
- 2-Octaprenyl-6-methoxy-1,4-benzoquinol + S-Adenosyl-L-methionine → 2-Octaprenyl-3-methyl-6-methoxy- 1,4-benzoquinol + S-Adenosyl-L-homocysteine + H+ in the cytosol. 2-Octaprenyl-6-methoxy-benzoquinol methylase (EC 2.1.1.201), no gene assigned.
- 2-Octaprenyl-3-methyl-6-methoxy- 1,4-benzoquinol + 2 ATP + 3 H2O + NAD+ → 2-Octaprenyl-3-methyl-5-hydroxy-6-methoxy-1,4-benzoquinol + 2 ADP + 3 H+ + NADH + 2 phosphate in the cytosol. 2-Octaprenyl-3-methyl-6-methoxy-1,4-benzoquinol hydroxylase (anaerobic) (EC 1.14.13.-), no gene assigned.
- 2-Octaprenyl-3-methyl-5-hydroxy-6-methoxy-1,4-benzoquinol + S-Adenosyl-L-methionine → S-Adenosyl-L-homocysteine + H+ + Ubiquinol-8 in the cytosol. 3-Dimethylubiquinonol 3-methyltransferase (EC 2.1.1.64), no gene assigned.
- S-Adenosyl-L-homocysteine + Menaquinol 7 + NADP+ → 2-Demethylmenaquinone 7 + S-Adenosyl-L-methionine + NADPH in the cytosol. S-adenosylmethione,2-demthylmenaquinone methyltransferase (menaquinone 7), no gene assigned.
- 2-Demethylmenaquinone 7 + CO2 + NADH + Diphosphate → 1,4-Dihydroxy-2-naphthoate + all-trans-Heptaprenyl diphosphate + NAD+ in the cytosol. 1,4-dihydroxy-2-naphthoate polyprenyltransferase (EC 2.5.1.74), no gene assigned.
- 1,4-Dihydroxy-2-naphthoate + Phytyl diphosphate ⇌ CO2 + Demethylphylloquinone + H+ + Diphosphate in the cytosol. 1,4-dihydroxy-2-naphthoate octaprenyltransferase (EC 2.5.1.74), encoded by WP_000425748.1.
- S-Adenosyl-L-methionine + Demethylphylloquinone ⇌ S-Adenosyl-L-homocysteine + H+ + phylloquinone in the cytosol. 2-heptaprenyl-1,4-naphthoquinone methyltransferase (EC 2.1.1.163) (EC 2.1.1.-), encoded by (II7_RS17935 or II7_RS04935) or (II7_RS14980 or WP_000428846.1).
- 1,4-Dihydroxy-2-naphthoate + all-trans-Octaprenyl diphosphate → 2-Demethylmenaquinone 8 + CO2 + H+ + Diphosphate in the cytosol. 1,4-dihydroxy-2-naphthoate octaprenyltransferase, encoded by 1053221.3.4371.peg.
- 2-Demethylmenaquinone 8 + S-Adenosyl-L-methionine → S-Adenosyl-L-homocysteine + H+ + Menaquinone 8 in the cytosol. S-adenosylmethione:2-demthylmenaquinone methyltransferase (menaquinone 8), encoded by II7_RS17935 or II7_RS04935.
- 1,4-Dihydroxy-2-naphthoate + H+ + all-trans-Octaprenyl diphosphate → 2-Demethylmenaquinol 8 + CO2 + Diphosphate in the cytosol. 1,4-dihydroxy-2-naphthoate octaprenyltransferase (EC 2.5.1.74), encoded by WP_000425748.1.
- 2-Demethylmenaquinol 8 + S-Adenosyl-L-methionine → S-Adenosyl-L-homocysteine + H+ + Menaquinol 8 in the cytosol. S-adenosylmethione:2-demthylmenaquinole methyltransferase (menaquinone 8) (EC 2.1.1.163), no gene assigned.
- 2-Oxoglutarate + H+ + Isochorismate ⇌ 2-Succinyl-6-hydroxy-2,4-cyclohexadiene-1-carboxylate + CO2 + Pyruvate in the cytosol. 2 succinyl 6 hydroxy 2 4 cyclohexadiene 1 carboxylate synthase (EC 4.2.99.20, 2.2.1.9), no gene assigned.
- 2-Succinyl-6-hydroxy-2,4-cyclohexadiene-1-carboxylate → H2O + o-Succinylbenzoate in the cytosol. O-succinylbenzoate-CoA synthase (EC 4.2.1.-), encoded by 1053221.3.4364.peg.
- ATP + CoA + o-Succinylbenzoate → AMP + Diphosphate + O-Succinylbenzoyl-CoA in the cytosol. o-succinylbenzoate-CoA ligase (EC 6.2.1.26), encoded by 1053221.3.4365.peg.
- H+ + O-Succinylbenzoyl-CoA → 1,4-Dihydroxy-2-naphthoyl-CoA + H2O in the cytosol. 1,4-dihydroxy-2-naphthoyl-CoA synthase, encoded by II7_RS21770 or (II7_RS09065 or WP_000775430.1).
- 1,4-Dihydroxy-2-naphthoyl-CoA + H2O → CoA + 1,4-Dihydroxy-2-naphthoate + H+ in the cytosol. 1,4-dihydroxy-2-naphthoyl-CoA hydrolase, encoded by 1053221.3.5090.peg.
- O-Succinylbenzoyl-CoA → CoA + 1,4-Dihydroxy-2-naphthoate in the cytosol. naphthoate synthase (EC 4.1.3.36), encoded by 1053221.3.4367.peg.
- chorismate ⇌ Isochorismate in the cytosol. isochorismate synthase (EC 5.4.99.6), encoded by 1053221.3.4370.peg.
- 2-Oxoglutarate + H+ + Isochorismate → 2-Succinyl-5-enolpyruvyl-6-hydroxy-3-cyclohexene-1-carboxylate + CO2 in the cytosol. 2-succinyl-5-enolpyruvyl-6-hydroxy-3-cyclohexene-1-carboxylic-acid synthase (EC 2.2.1.9), encoded by 1053221.3.4369.peg.
- 2-Succinyl-5-enolpyruvyl-6-hydroxy-3-cyclohexene-1-carboxylate → 2-Succinyl-6-hydroxy-2,4-cyclohexadiene-1-carboxylate + Pyruvate in the cytosol. 2-succinyl-6-hydroxy-2,4-cyclohexadiene-1-carboxylate synthase (EC 4.2.99.20), encoded by 1053221.3.4368.peg.

Genes: II7_RS17935, II7_RS04935, WP_000425748.1, 1053221.3.4371.peg, II7_RS21770, II7_RS09065, WP_000775430.1, 1053221.3.4370.peg, 1053221.3.5090.peg, 1053221.3.4367.peg, WP_000428846.1, II7_RS14980, 1053221.3.4369.peg, 1053221.3.4368.peg, 1053221.3.4365.peg, 1053221.3.4364.peg